AGORA2 Lactobacillus rhamnosus ATCC 8530: Lysine metabolism
Organism: Lactobacillus rhamnosus ATCC 8530
10 reactions and 15 genes.
Reactions are grouped by the subsystem they have in other AGORA2 strains.

1. Lysine biosynthesis AAA pathway 2/AcetylCoA to Lysine
   N2-Acetyl-L-aminoadipyl-delta-phosphate + NADPH => N2-Acetyl-L-aminoadipate semialdehyde + NADP+ + phosphate  (cytoplasm)
   Genes: EL173_RS00595 or LRHK_RS00530
   MetaNetX MNXR22677

2. N2-(D-1-carboxylethyl)-L-lysine:NADP+ oxidoreductase (L-lysine-forming)
   H2O + Lysopine + NADP+ <=> H+ + L-lysine + NADPH + Pyruvate  (cytoplasm)
   Genes: proC or LRHK_RS08325

3. lysine decarboxylase, EC 4.1.1.18
   H+ + L-lysine => 1,5-Diaminopentane + CO2  (cytoplasm)
   Genes: EL173_RS05935
   MetaNetX MNXR3346

4. 4-hydroxy-tetrahydrodipicolinate synthase
   L-Aspartate 4-semialdehyde + Pyruvate <=> 4-hydroxy-tetrahydrodipicolinate + H2O + H+  (cytoplasm)
   Genes: 1088720.3.103.peg or 1088720.3.2883.peg or 1088720.3.468.peg

5. 4-hydroxy-tetrahydrodipicolinate reductase
   4-hydroxy-tetrahydrodipicolinate + H+ + NADH <=> H2O + NAD+ + 2,3,4,5-Tetrahydrodipicolinate  (cytoplasm)
   Genes: 1088720.3.102.peg

6. L,L-diaminopimelate aminotransferase (irreversible)
   L-glutamate + H2O + H+ + 2,3,4,5-Tetrahydrodipicolinate => LL-2,6-Diaminoheptanedioate + 2-Oxoglutarate  (cytoplasm)
   Genes: 1088720.3.106.peg

7. diaminopimelate epimerase, EC 5.1.1.7
   LL-2,6-Diaminoheptanedioate <=> meso-2,6-Diaminoheptanedioate  (cytoplasm)
   Genes: dapF or LRHK_RS00525
   MetaNetX MNXR1432

8. diaminopimelate decarboxylase, EC 4.1.1.20
   meso-2,6-Diaminoheptanedioate + H+ => CO2 + L-lysine  (cytoplasm)
   Genes: 1088720.3.1799_21.peg
   MetaNetX MNXR1430

9. Acetyl-L,L-diaminopimelate aminotransferase, EC 2.6.1.-
   2-Oxoglutarate + N6-Acetyl-LL-2,6-diaminoheptanedioate <=> N Acetyl L 2 amino 6 oxopimelate + L-glutamate  (cytoplasm)
   Genes: 1088720.3.105.peg
   MetaNetX MNXR36038

10. N-acetyl-L,L-diaminopimelate deacetylase irreversible
   H2O + N6-Acetyl-LL-2,6-diaminoheptanedioate => LL-2,6-Diaminoheptanedioate + Acetate  (cytoplasm)
   Genes: 1088720.3.110_17.peg

Genes: 1088720.3.106.peg, 1088720.3.102.peg, 1088720.3.103.peg, 1088720.3.2883.peg, 1088720.3.468.peg, EL173_RS00595, LRHK_RS00530, 1088720.3.105.peg, proC, LRHK_RS08325, 1088720.3.110_17.peg, 1088720.3.1799_21.peg, dapF, LRHK_RS00525, EL173_RS05935